One subsystem of 2020948.0 (lanl/friendlyNets), a genome-scale metabolic model of Romboutsia maritimum: 14 reactions and 11 genes.
The model file names no subsystems; reactions are grouped by the subsystem or pathway that their identifiers have in BiGG, VMH, KEGG or MetaCyc, so a group may be only a fragment of its pathway.

1. N-Succinyl-LL-2,6-diaminoheptanedioate amidohydrolase, EC 3.5.1.18
   N-Succinyl-L-2,6-diaminopimelate + H2O ⇌ Succinate + LL-2,6-Diaminopimelate  (cytosol)
   Genes: WP_095404611.1

2. LL-2,6-Diaminoheptanedioate 2-epimerase, EC 5.1.1.7
   LL-2,6-Diaminopimelate ⇌ meso-2,6-Diaminopimelate  (cytosol)
   Genes: WP_095404753.1

3. UDP-N-acetylmuramoyl-L-alanyl-D-glutamate:(L)-meso-2,6-diaminoheptanedioate gamma-ligase (ADP-forming), EC 6.3.2.13
   UDP-N-acetylmuramoyl-L-alanyl-D-glutamate + ATP + meso-2,6-Diaminopimelate → ADP + Phosphate + H+ + UDP-N-acetylmuramoyl-L-alanyl-D-gamma-glutamyl-meso-2-6-diaminopimelate  (cytosol)
   Genes: WP_095406932.1 or WP_095404686.1

4. UDP-N-acetylmuramoyl-L-alanyl-D-glutamyl-meso-2,6-diaminoheptanedioate:D-alanyl-D-alanine ligase(ADP-forming), EC 6.3.2.10, 6.3.2.15
   ATP + Ala-Ala + UDP-N-acetylmuramoyl-L-alanyl-D-gamma-glutamyl-meso-2-6-diaminopimelate → ADP + Phosphate + H+ + UDP-N-acetylmuramoyl-L-alanyl-D-glutamyl-6-carboxy-L-lysyl-D-alanyl- D-alanine  (cytosol)
   Genes: WP_095404696.1

5. meso-2,6-diaminoheptanedioate carboxy-lyase (L-lysine-forming), EC 4.1.1.20
   H+ + meso-2,6-Diaminopimelate → CO2 + L-Lysine  (cytosol)
   Genes: WP_095405164.1

6. N6-Acetyl-LL-2,6-diaminoheptanedioate amidohydrolase, EC 3.5.1.47
   N-acetyl-LL-2,6-diaminopimelate + H2O ⇌ Acetate + LL-2,6-Diaminopimelate  (cytosol)
   Genes: WP_243444983.1

7. LL-2,6-diaminoheptanedioate:2-oxoglutarate aminotransferase, EC 2.6.1.83
   2-Oxoglutarate + LL-2,6-Diaminopimelate → H2O + L-Glutamate + H+ + tetrahydrodipicolinate  (cytosol)
   Genes: WP_095406445.1

8. Acetyl-L,L-diaminopimelate aminotransferase, EC 2.6.1.-
   L-Glutamate + L-2-Acetamido-6-oxopimelate → 2-Oxoglutarate + N-acetyl-LL-2,6-diaminopimelate  (cytosol)

9. Acetyl-CoA:L-2,3,4,5-tetrahydrodipicolinate N2-acetyltransferase, EC 2.3.1.89
   tetrahydrodipicolinate + H2O + Acetyl-CoA → L-2-Acetamido-6-oxopimelate + CoA  (cytosol)
   Genes: WP_095405617.1

10. 2,3,4,5-Tetrahydrodipicolinate:NADP+ oxidoreductase, EC 1.3.1.26
   NADP + tetrahydrodipicolinate ⇌ NADPH + H+ + Dihydrodipicolinate  (cytosol)
   Genes: WP_095405616.1

11. 2,3,4,5-tetrahydrodipicolinate:NADP+ 4-oxidoreductase
   H2O + NADP + tetrahydrodipicolinate ⇌ NADPH + H+ + (2S,4S)-4-Hydroxy-2,3,4,5-tetrahydrodipicolinate  (cytosol)
   Genes: WP_095405616.1

12. L-aspartate-4-semialdehyde hydro-lyase [adding pyruvate and cyclizing; (2S,4S)-4-hydroxy-2,3,4,5-tetrahydrodipicolinate-forming], EC 4.3.3.7
   Pyruvate + L-Aspartate4-semialdehyde ⇌ (2S,4S)-4-Hydroxy-2,3,4,5-tetrahydrodipicolinate + H2O + H+  (cytosol)
   Genes: WP_095405615.1

13. 2,3,4,5-tetrahydrodipicolinate:NAD+ 4-oxidoreductase, EC 1.17.1.8
   H2O + NAD + tetrahydrodipicolinate ⇌ NADH + H+ + (2S,4S)-4-Hydroxy-2,3,4,5-tetrahydrodipicolinate  (cytosol)
   Genes: WP_095405616.1

14. rxn03012, EC 3.5.99.-
   L-2-Amino-6-oxopimelate → H2O + H+ + tetrahydrodipicolinate  (cytosol)

Genes: WP_095405617.1, WP_095404753.1, WP_243444983.1, WP_095406932.1, WP_095404686.1, WP_095405164.1, WP_095406445.1, WP_095404696.1, WP_095405616.1, WP_095404611.1, WP_095405615.1

Subsystem: Lysine biosynthesis